Starch and sucrose metabolism in Blattabacterium sp. (Panesthia angustipennis spadica) str. BPAA
Subsystem of Path2Models BMID000000142125, a genome-scale metabolic model of Blattabacterium sp. (Panesthia angustipennis spadica) str. BPAA. It holds 1 reaction and 1 gene.
The model assigns no subsystems; reactions are grouped by the KEGG pathway of their KEGG reaction, so a group may be only a fragment of its pathway. Arrows are two-way because the pipeline did not curate directions.

1. ADP-glucose:1,4-alpha-D-glucan 4-alpha-D-glucosyltransferase (MNXR59368_i), EC 2.4.1.21
   linear maltodextrin + ADP ⇌ ADP-D-glucose + linear maltodextrin  (intracellular)
   Genes: BPAA_356